Achromobacter xylosoxidans GCA_000186185.1 (cristalzucsd/Achromobacter_xylosoxidans): Pentose phosphate pathway
Organism: Achromobacter xylosoxidans
11 reactions and 11 genes.
The model file names no subsystems; reactions are grouped by the subsystem or pathway that their identifiers have in BiGG, VMH, KEGG or MetaCyc, so a group may be only a fragment of its pathway.

1. Sedoheptulose 1,7-bisphosphate D-glyceraldehyde-3-phosphate-lyase, EC 4.1.2.13
   Sedoheptulose 1,7-bisphosphate <=> Dihydroxyacetone phosphate + D-Erythrose 4-phosphate  (cytoplasm)
   Genes: G_EFV86152__46__1 [EFV86152.1]

2. Transaldolase, EC 2.2.1.2
   Glyceraldehyde 3-phosphate + Sedoheptulose 7-phosphate <=> D-Erythrose 4-phosphate + D-Fructose 6-phosphate  (cytoplasm)
   Genes: G_EFV86268__46__1 [EFV86268.1] or G_EFV86268__46__1 [EFV86268.1]

3. Transketolase, EC 2.2.1.1
   D-Xylulose 5-phosphate + D-Erythrose 4-phosphate <=> Glyceraldehyde 3-phosphate + D-Fructose 6-phosphate  (cytoplasm)
   Genes: (G_EFV84580__46__1 [EFV84580.1] and G_EFV84579__46__1 [EFV84579.1]) or G_EFV86102__46__1 [EFV86102.1]

4. Transketolase, EC 2.2.1.1
   Alpha-D-Ribose 5-phosphate + D-Xylulose 5-phosphate <=> Glyceraldehyde 3-phosphate + Sedoheptulose 7-phosphate  (cytoplasm)
   Genes: G_EFV86102__46__1 [EFV86102.1] or G_EFV84579__46__1 [EFV84579.1] or G_EFV86102__46__1 [EFV86102.1]

5. Ribose-5-phosphate isomerase, EC 5.3.1.6
   Alpha-D-Ribose 5-phosphate <=> D-Ribulose 5-phosphate  (cytoplasm)
   Genes: G_EFV87574__46__1 [EFV87574.1]

6. Ribulose 5-phosphate 3-epimerase, EC 5.1.3.1
   D-Ribulose 5-phosphate <=> D-Xylulose 5-phosphate  (cytoplasm)
   Genes: G_EFV85004__46__1 [EFV85004.1]

7. Glucose 6-phosphate dehydrogenase, EC 1.1.1.363, 1.1.1.49
   NADP+ + D-Glucose 6-phosphate <=> H+ + 6-phospho-D-glucono-1,5-lactone + NADPH  (cytoplasm)
   Genes: G_EFV83988__46__1 [EFV83988.1]

8. 6-phosphogluconolactonase, EC 3.1.1.31
   H2O + 6-phospho-D-glucono-1,5-lactone => H+ + 6-Phospho-D-gluconate  (cytoplasm)
   Genes: G_EFV86071__46__1 [EFV86071.1]

9. 6-phosphogluconate dehydratase, EC 4.2.1.12
   6-Phospho-D-gluconate => H2O + 2-Dehydro-3-deoxy-D-gluconate 6-phosphate  (cytoplasm)
   Genes: G_EFV83064__46__1 [EFV83064.1]

10. 2-dehydro-3-deoxy-phosphogluconate aldolase, EC 4.1.2.14, 4.1.2.55
   2-Dehydro-3-deoxy-D-gluconate 6-phosphate => Glyceraldehyde 3-phosphate + Pyruvate  (cytoplasm)
   Genes: G_EFV82866__46__1 [EFV82866.1]

11. Phosphogluconate dehydrogenase, EC 1.1.1.44, 1.1.1.351
   6-Phospho-D-gluconate + NADP+ => D-Ribulose 5-phosphate + NADPH + CO2  (cytoplasm)

Genes: G_EFV82866__46__1, G_EFV85004__46__1, G_EFV86268__46__1, G_EFV86102__46__1, G_EFV84579__46__1, G_EFV83064__46__1, G_EFV86152__46__1, G_EFV84580__46__1, G_EFV87574__46__1, G_EFV83988__46__1, G_EFV86071__46__1